reduced_model_ZeLa_P4_Bio144 (LewisLabUCSD/iCHO3K): ARACHIDONIC ACID METABOLISM
Organism: an organism or community that the file does not name
11 reactions and 15 genes.

- 2 reduced glutathione + 5-hydroperoxy-6-trans-8,11,14-cis-eicosatetraenoate ⇌ h2o + oxidized glutathione + 5(s)-hete in the cytosol. GapFill-R07034, encoded by Gpx2 or Gpx7 or Gpx3 or Gpx6 or Gpx5 or Gpx1 or Gpx8.
- NADP+ + 5(s)-hete ⇌ H+ + NADPH + 5-oxo-(6e,8z,11z,14z)-eicosatetraenoic acid in the cytosol. RE3476, encoded by Chcr2 or LOC100752270 or Chcr1.
- NADP+ + 5,12-dihydroxy-6,8,10,14-eicosatetraenoic acid ⇌ H+ + NADPH + 5-oxo-(6e,8z,11z,14z)-eicosatetraenoic acid in the cytosol. Carbonyl Reductase (NADPH), encoded by LOC100771290 or Cbr3.
- o2 + 2 5-oxo-(6e,8z,11z,14z)-eicosatetraenoic acid → 2 5-oxo-12(s)-hydroxy-eicosa-6e,8z,10e,14z-tetraenoate in the cytosol. RE3526, encoded by Alox12.
- NADP+ + 5,12-dihydroxy-6,8,10,14-eicosatetraenoic acid ⇌ H+ + NADPH + 5-oxo-12(s)-hydroxy-eicosa-6e,8z,10e,14z-tetraenoate in the cytosol. RE3470, encoded by Chcr2 or LOC100752270 or Chcr1.
- o2 + arachidonic acid → 12(S)-HPETE in the endoplasmic reticulum. Arachidonate:Oxygen 12-Oxidoreductase, encoded by Alox12.
- 12(S)-HPETE ⇌ (5z,9e,14z)-(8xi,11r,12s)-11,12-epoxy-8-hydroxyicosa-5,9,14-trienoate in the endoplasmic reticulum. Glutathione Peroxidase, encoded by Gpx7 or Prdx6 or Gpx8 or Gpx4 or Gpx2 or Gpx6 or Gpx3 or Gpx5 or Gpx1.
- o2 + arachidonic acid → 12(S)-HPETE in the peroxisome. Arachidonate:Oxygen 12-Oxidoreductase, encoded by Alox12.
- 12(S)-HPETE ⇌ (5z,9e,14z)-(8xi,11r,12s)-11,12-epoxy-8-hydroxyicosa-5,9,14-trienoate in the peroxisome. Glutathione Peroxidase, encoded by Gpx7 or Prdx6 or Gpx8 or Gpx4 or Gpx2 or Gpx6 or Gpx3 or Gpx5 or Gpx1.
- 12(S)-HPETE ⇌ (5z,9e,14z)-(8xi,11r,12s)-11,12-epoxy-8-hydroxyicosa-5,9,14-trienoate in the cytosol. RE3520, encoded by Gpx4.
- 12(S)-HPETE ⇌ (5z,9e,14z)-(8xi,11r,12s)-11,12-epoxy-8-hydroxyicosa-5,9,14-trienoate in the extracellular space. RE3520, encoded by Gpx5 or Gpx6 or Gpx7 or Gpx3.

Genes: Gpx2, Gpx7, Gpx3, Gpx6, Gpx5, Gpx1, Gpx8, LOC100771290, Cbr3, Alox12, Prdx6, Gpx4, Chcr2, LOC100752270, Chcr1